Metabolic pathways - Haliscomenobacter hydrossis (part 1 of 8)
KEGG pathway hhy01100
Organism: Haliscomenobacter hydrossis (Prokaryotes > Bacteria > Bacteroidota > Haliscomenobacter)
Genes are placed on KEGG's reference pathway by orthology. The organism may not use every step.
Class: Pathway map

Fatty acid biosynthesis, elongation (module M00083, complete in this genome)
1) Acetyl-[acyl-carrier protein] + Malonyl-[acyl-carrier protein] <=> Acetoacetyl-[acp]. Acetyl-[acyl-carrier protein] + Malonyl-[acyl-carrier protein] <=> Acetoacetyl-[acp] + CO2 + Acyl-carrier protein (R04355, EC 2.3.1.179). Catalysed by 3-oxoacyl-[acyl-carrier-protein] synthase II: Halhy_2560.
2) Acetoacetyl-[acp] <=> (3R)-3-Hydroxybutanoyl-[acyl-carrier protein]. (3R)-3-Hydroxybutanoyl-[acyl-carrier protein] + NADP+ <=> Acetoacetyl-[acp] + NADPH + H+ (R04533, EC 1.1.1.100). Catalysed by 3-oxoacyl-[acyl-carrier protein] reductase: Halhy_1942, Halhy_2684, Halhy_3738, Halhy_4502.
3) (3R)-3-Hydroxybutanoyl-[acyl-carrier protein] <=> But-2-enoyl-[acyl-carrier protein]. (3R)-3-Hydroxybutanoyl-[acyl-carrier protein] <=> But-2-enoyl-[acyl-carrier protein] + H2O (R04428, EC 4.2.1.59). Catalysed by UDP-3-O-[3-hydroxymyristoyl] N-acetylglucosamine deacetylase / 3-hydroxyacyl-[acyl-carrier-protein] dehydratase: Halhy_4709.
4) But-2-enoyl-[acyl-carrier protein] <=> Butyryl-[acp]. Butyryl-[acp] + NAD+ <=> But-2-enoyl-[acyl-carrier protein] + NADH + H+ (R04429, EC 1.3.1.9). Catalysed by enoyl-[acyl-carrier protein] reductase I: Halhy_4515. Alternatively: Butyryl-[acp] + NADP+ <=> But-2-enoyl-[acyl-carrier protein] + NADPH + H+ (R04430, EC 1.3.1.10). Catalysed by enoyl-[acyl-carrier protein] reductase I: Halhy_4515.
5) Butyryl-[acp] + Malonyl-[acyl-carrier protein] <=> 3-Oxohexanoyl-[acp]. Butyryl-[acp] + Malonyl-[acyl-carrier protein] <=> 3-Oxohexanoyl-[acp] + CO2 + Acyl-carrier protein (R04952, EC 2.3.1.179). Catalysed by 3-oxoacyl-[acyl-carrier-protein] synthase II: Halhy_2560.
6) 3-Oxohexanoyl-[acp] <=> (3R)-3-Hydroxyhexanoyl-[acyl-carrier protein]. (3R)-3-Hydroxyhexanoyl-[acyl-carrier protein] + NADP+ <=> 3-Oxohexanoyl-[acp] + NADPH + H+ (R04953, EC 1.1.1.100). Catalysed by 3-oxoacyl-[acyl-carrier protein] reductase: Halhy_1942, Halhy_2684, Halhy_3738, Halhy_4502.
7) (3R)-3-Hydroxyhexanoyl-[acyl-carrier protein] <=> trans-Hex-2-enoyl-[acp]. (3R)-3-Hydroxyhexanoyl-[acyl-carrier protein] <=> trans-Hex-2-enoyl-[acp] + H2O (R04954, EC 4.2.1.59). Catalysed by UDP-3-O-[3-hydroxymyristoyl] N-acetylglucosamine deacetylase / 3-hydroxyacyl-[acyl-carrier-protein] dehydratase: Halhy_4709.
8) trans-Hex-2-enoyl-[acp] <=> Hexanoyl-[acp]. Hexanoyl-[acp] + NAD+ <=> trans-Hex-2-enoyl-[acp] + NADH + H+ (R04955, EC 1.3.1.9). Catalysed by enoyl-[acyl-carrier protein] reductase I: Halhy_4515. Alternatively: Hexanoyl-[acp] + NADP+ <=> trans-Hex-2-enoyl-[acp] + NADPH + H+ (R04956, EC 1.3.1.10). Catalysed by enoyl-[acyl-carrier protein] reductase I: Halhy_4515.
9) Hexanoyl-[acp] + Malonyl-[acyl-carrier protein] <=> 3-Oxooctanoyl-[acp]. Hexanoyl-[acp] + Malonyl-[acyl-carrier protein] <=> 3-Oxooctanoyl-[acp] + CO2 + Acyl-carrier protein (R04957, EC 2.3.1.179). Catalysed by 3-oxoacyl-[acyl-carrier-protein] synthase II: Halhy_2560.
10) 3-Oxooctanoyl-[acp] <=> (3R)-3-Hydroxyoctanoyl-[acyl-carrier protein]. (3R)-3-Hydroxyoctanoyl-[acyl-carrier protein] + NADP+ <=> 3-Oxooctanoyl-[acp] + NADPH + H+ (R04536, EC 1.1.1.100). Catalysed by 3-oxoacyl-[acyl-carrier protein] reductase: Halhy_1942, Halhy_2684, Halhy_3738, Halhy_4502.
11) (3R)-3-Hydroxyoctanoyl-[acyl-carrier protein] <=> trans-Oct-2-enoyl-[acp]. (3R)-3-Hydroxyoctanoyl-[acyl-carrier protein] <=> trans-Oct-2-enoyl-[acp] + H2O (R04537, EC 4.2.1.59). Catalysed by UDP-3-O-[3-hydroxymyristoyl] N-acetylglucosamine deacetylase / 3-hydroxyacyl-[acyl-carrier-protein] dehydratase: Halhy_4709.
12) trans-Oct-2-enoyl-[acp] <=> Octanoyl-[acp]. Octanoyl-[acp] + NAD+ <=> trans-Oct-2-enoyl-[acp] + NADH + H+ (R04958, EC 1.3.1.9). Catalysed by enoyl-[acyl-carrier protein] reductase I: Halhy_4515. Alternatively: Octanoyl-[acp] + NADP+ <=> trans-Oct-2-enoyl-[acp] + NADPH + H+ (R04959, EC 1.3.1.10). Catalysed by enoyl-[acyl-carrier protein] reductase I: Halhy_4515.
13) Octanoyl-[acp] + Malonyl-[acyl-carrier protein] <=> 3-Oxodecanoyl-[acp]. Octanoyl-[acp] + Malonyl-[acyl-carrier protein] <=> 3-Oxodecanoyl-[acp] + CO2 + Acyl-carrier protein (R04960, EC 2.3.1.179). Catalysed by 3-oxoacyl-[acyl-carrier-protein] synthase II: Halhy_2560.
14) 3-Oxodecanoyl-[acp] <=> (3R)-3-Hydroxydecanoyl-[acyl-carrier protein]. (3R)-3-Hydroxydecanoyl-[acyl-carrier protein] + NADP+ <=> 3-Oxodecanoyl-[acp] + NADPH (R04534, EC 1.1.1.100). Catalysed by 3-oxoacyl-[acyl-carrier protein] reductase: Halhy_1942, Halhy_2684, Halhy_3738, Halhy_4502.
15) (3R)-3-Hydroxydecanoyl-[acyl-carrier protein] <=> trans-Dec-2-enoyl-[acp]. (3R)-3-Hydroxydecanoyl-[acyl-carrier protein] <=> trans-Dec-2-enoyl-[acp] + H2O (R04535, EC 4.2.1.59). Catalysed by UDP-3-O-[3-hydroxymyristoyl] N-acetylglucosamine deacetylase / 3-hydroxyacyl-[acyl-carrier-protein] dehydratase: Halhy_4709.
16) trans-Dec-2-enoyl-[acp] <=> Decanoyl-[acp]. Decanoyl-[acp] + NAD+ <=> trans-Dec-2-enoyl-[acp] + NADH + H+ (R04961, EC 1.3.1.9). Catalysed by enoyl-[acyl-carrier protein] reductase I: Halhy_4515. Alternatively: Decanoyl-[acp] + NADP+ <=> trans-Dec-2-enoyl-[acp] + NADPH + H+ (R04962, EC 1.3.1.10). Catalysed by enoyl-[acyl-carrier protein] reductase I: Halhy_4515.
17) Decanoyl-[acp] + Malonyl-[acyl-carrier protein] <=> 3-Oxododecanoyl-[acp]. Decanoyl-[acp] + Malonyl-[acyl-carrier protein] <=> 3-Oxododecanoyl-[acp] + CO2 + Acyl-carrier protein (R04963, EC 2.3.1.179). Catalysed by 3-oxoacyl-[acyl-carrier-protein] synthase II: Halhy_2560.
18) 3-Oxododecanoyl-[acp] <=> (3R)-3-Hydroxydodecanoyl-[acyl-carrier protein]. (3R)-3-Hydroxydodecanoyl-[acyl-carrier protein] + NADP+ <=> 3-Oxododecanoyl-[acp] + NADPH + H+ (R04964, EC 1.1.1.100). Catalysed by 3-oxoacyl-[acyl-carrier protein] reductase: Halhy_1942, Halhy_2684, Halhy_3738, Halhy_4502.
19) (3R)-3-Hydroxydodecanoyl-[acyl-carrier protein] <=> trans-Dodec-2-enoyl-[acp]. (3R)-3-Hydroxydodecanoyl-[acyl-carrier protein] <=> trans-Dodec-2-enoyl-[acp] + H2O (R04965, EC 4.2.1.59). Catalysed by UDP-3-O-[3-hydroxymyristoyl] N-acetylglucosamine deacetylase / 3-hydroxyacyl-[acyl-carrier-protein] dehydratase: Halhy_4709.
20) trans-Dodec-2-enoyl-[acp] <=> Dodecanoyl-[acyl-carrier protein]. Dodecanoyl-[acyl-carrier protein] + NAD+ <=> trans-Dodec-2-enoyl-[acp] + NADH + H+ (R04724, EC 1.3.1.9). Catalysed by enoyl-[acyl-carrier protein] reductase I: Halhy_4515. Alternatively: Dodecanoyl-[acyl-carrier protein] + NADP+ <=> trans-Dodec-2-enoyl-[acp] + NADPH + H+ (R04725, EC 1.3.1.10). Catalysed by enoyl-[acyl-carrier protein] reductase I: Halhy_4515.
21) Dodecanoyl-[acyl-carrier protein] + Malonyl-[acyl-carrier protein] <=> 3-Oxotetradecanoyl-[acp]. Dodecanoyl-[acyl-carrier protein] + Malonyl-[acyl-carrier protein] <=> 3-Oxotetradecanoyl-[acp] + CO2 + Acyl-carrier protein (R04726, EC 2.3.1.179). Catalysed by 3-oxoacyl-[acyl-carrier-protein] synthase II: Halhy_2560.
22) 3-Oxotetradecanoyl-[acp] <=> (3R)-3-Hydroxytetradecanoyl-[acyl-carrier protein]. (3R)-3-Hydroxytetradecanoyl-[acyl-carrier protein] + NADP+ <=> 3-Oxotetradecanoyl-[acp] + NADPH + H+ (R04566, EC 1.1.1.100). Catalysed by 3-oxoacyl-[acyl-carrier protein] reductase: Halhy_1942, Halhy_2684, Halhy_3738, Halhy_4502.
23) (3R)-3-Hydroxytetradecanoyl-[acyl-carrier protein] <=> trans-Tetradec-2-enoyl-[acp]. (3R)-3-Hydroxytetradecanoyl-[acyl-carrier protein] <=> trans-Tetradec-2-enoyl-[acp] + H2O (R04568, EC 4.2.1.59). Catalysed by UDP-3-O-[3-hydroxymyristoyl] N-acetylglucosamine deacetylase / 3-hydroxyacyl-[acyl-carrier-protein] dehydratase: Halhy_4709.
24) trans-Tetradec-2-enoyl-[acp] <=> Tetradecanoyl-[acp]. Tetradecanoyl-[acp] + NAD+ <=> trans-Tetradec-2-enoyl-[acp] + NADH + H+ (R04966, EC 1.3.1.9). Catalysed by enoyl-[acyl-carrier protein] reductase I: Halhy_4515. Alternatively: Tetradecanoyl-[acp] + NADP+ <=> trans-Tetradec-2-enoyl-[acp] + NADPH + H+ (R04967, EC 1.3.1.10). Catalysed by enoyl-[acyl-carrier protein] reductase I: Halhy_4515.
25) Tetradecanoyl-[acp] + Malonyl-[acyl-carrier protein] <=> 3-Oxohexadecanoyl-[acp]. Tetradecanoyl-[acp] + Malonyl-[acyl-carrier protein] <=> 3-Oxohexadecanoyl-[acp] + CO2 + Acyl-carrier protein (R04968, EC 2.3.1.179). Catalysed by 3-oxoacyl-[acyl-carrier-protein] synthase II: Halhy_2560.
26) 3-Oxohexadecanoyl-[acp] <=> (3R)-3-Hydroxypalmitoyl-[acyl-carrier protein]. (3R)-3-Hydroxypalmitoyl-[acyl-carrier protein] + NADP+ <=> 3-Oxohexadecanoyl-[acp] + NADPH + H+ (R04543, EC 1.1.1.100). Catalysed by 3-oxoacyl-[acyl-carrier protein] reductase: Halhy_1942, Halhy_2684, Halhy_3738, Halhy_4502.
27) (3R)-3-Hydroxypalmitoyl-[acyl-carrier protein] <=> trans-Hexadec-2-enoyl-[acp]. (3R)-3-Hydroxypalmitoyl-[acyl-carrier protein] <=> trans-Hexadec-2-enoyl-[acp] + H2O (R04544, EC 4.2.1.59). Catalysed by UDP-3-O-[3-hydroxymyristoyl] N-acetylglucosamine deacetylase / 3-hydroxyacyl-[acyl-carrier-protein] dehydratase: Halhy_4709.
28) trans-Hexadec-2-enoyl-[acp] <=> Hexadecanoyl-[acp]. Hexadecanoyl-[acp] + NAD+ <=> trans-Hexadec-2-enoyl-[acp] + NADH + H+ (R04969, EC 1.3.1.9). Catalysed by enoyl-[acyl-carrier protein] reductase I: Halhy_4515. Alternatively: Hexadecanoyl-[acp] + NADP+ <=> trans-Hexadec-2-enoyl-[acp] + NADPH + H+ (R04970, EC 1.3.1.10). Catalysed by enoyl-[acyl-carrier protein] reductase I: Halhy_4515.

beta-Oxidation (module M00087, complete in this genome)
1) Palmitoyl-CoA <=> trans-Hexadec-2-enoyl-CoA. Palmitoyl-CoA + FAD <=> trans-Hexadec-2-enoyl-CoA + FADH2 (R01279, EC 1.3.8.7). Catalysed by acyl-CoA dehydrogenase: Halhy_0100.
2) trans-Hexadec-2-enoyl-CoA <=> (S)-3-Hydroxyhexadecanoyl-CoA. (S)-3-Hydroxyhexadecanoyl-CoA <=> trans-Hexadec-2-enoyl-CoA + H2O (R04738, EC 4.2.1.17). Catalysed by 3-hydroxyacyl-CoA dehydrogenase / enoyl-CoA hydratase / 3-hydroxybutyryl-CoA epimerase: Halhy_1360.
3) (S)-3-Hydroxyhexadecanoyl-CoA <=> 3-Oxopalmitoyl-CoA. (S)-3-Hydroxyhexadecanoyl-CoA + NAD+ <=> 3-Oxopalmitoyl-CoA + NADH + H+ (R04737, EC 1.1.1.35). Catalysed by 3-hydroxyacyl-CoA dehydrogenase / enoyl-CoA hydratase / 3-hydroxybutyryl-CoA epimerase: Halhy_1360; 3-hydroxyacyl-CoA dehydrogenase: Halhy_5376.
4) 3-Oxopalmitoyl-CoA <=> Tetradecanoyl-CoA + Acetyl-CoA. Tetradecanoyl-CoA + Acetyl-CoA <=> CoA + 3-Oxopalmitoyl-CoA (R03991, EC 2.3.1.16). Catalysed by acetyl-CoA acyltransferase: Halhy_5377.
5) Tetradecanoyl-CoA <=> trans-Tetradec-2-enoyl-CoA. Tetradecanoyl-CoA + FAD <=> trans-Tetradec-2-enoyl-CoA + FADH2 (R03990, EC 1.3.8.7). Catalysed by acyl-CoA dehydrogenase: Halhy_0100.
6) trans-Tetradec-2-enoyl-CoA <=> (S)-3-Hydroxytetradecanoyl-CoA. (S)-3-Hydroxytetradecanoyl-CoA <=> trans-Tetradec-2-enoyl-CoA + H2O (R04740, EC 4.2.1.17). Catalysed by 3-hydroxyacyl-CoA dehydrogenase / enoyl-CoA hydratase / 3-hydroxybutyryl-CoA epimerase: Halhy_1360.
7) (S)-3-Hydroxytetradecanoyl-CoA <=> 3-Oxotetradecanoyl-CoA. (S)-3-Hydroxytetradecanoyl-CoA + NAD+ <=> 3-Oxotetradecanoyl-CoA + NADH (R04739, EC 1.1.1.35). Catalysed by 3-hydroxyacyl-CoA dehydrogenase / enoyl-CoA hydratase / 3-hydroxybutyryl-CoA epimerase: Halhy_1360; 3-hydroxyacyl-CoA dehydrogenase: Halhy_5376.
8) 3-Oxotetradecanoyl-CoA <=> Lauroyl-CoA + Acetyl-CoA. Lauroyl-CoA + Acetyl-CoA <=> CoA + 3-Oxotetradecanoyl-CoA (R03858, EC 2.3.1.16). Catalysed by acetyl-CoA acyltransferase: Halhy_5377.
9) Lauroyl-CoA <=> 2-trans-Dodecenoyl-CoA. Lauroyl-CoA + FAD <=> 2-trans-Dodecenoyl-CoA + FADH2 (R03857, EC 1.3.8.7). Catalysed by acyl-CoA dehydrogenase: Halhy_0100.
10) 2-trans-Dodecenoyl-CoA <=> (S)-3-Hydroxydodecanoyl-CoA. (S)-3-Hydroxydodecanoyl-CoA <=> 2-trans-Dodecenoyl-CoA + H2O (R04170, EC 4.2.1.17). Catalysed by 3-hydroxyacyl-CoA dehydrogenase / enoyl-CoA hydratase / 3-hydroxybutyryl-CoA epimerase: Halhy_1360.
11) (S)-3-Hydroxydodecanoyl-CoA <=> 3-Oxododecanoyl-CoA. (S)-3-Hydroxydodecanoyl-CoA + NAD+ <=> 3-Oxododecanoyl-CoA + NADH + H+ (R04741, EC 1.1.1.35). Catalysed by 3-hydroxyacyl-CoA dehydrogenase / enoyl-CoA hydratase / 3-hydroxybutyryl-CoA epimerase: Halhy_1360; 3-hydroxyacyl-CoA dehydrogenase: Halhy_5376.
12) 3-Oxododecanoyl-CoA <=> Decanoyl-CoA + Acetyl-CoA. Decanoyl-CoA + Acetyl-CoA <=> CoA + 3-Oxododecanoyl-CoA (R04742, EC 2.3.1.16). Catalysed by acetyl-CoA acyltransferase: Halhy_5377.
13) Decanoyl-CoA <=> trans-Dec-2-enoyl-CoA. Decanoyl-CoA + FAD <=> trans-Dec-2-enoyl-CoA + FADH2 (R04754, EC 1.3.8.7). Catalysed by acyl-CoA dehydrogenase: Halhy_0100.
14) trans-Dec-2-enoyl-CoA <=> (S)-Hydroxydecanoyl-CoA. (S)-Hydroxydecanoyl-CoA <=> trans-Dec-2-enoyl-CoA + H2O (R04744, EC 4.2.1.17). Catalysed by 3-hydroxyacyl-CoA dehydrogenase / enoyl-CoA hydratase / 3-hydroxybutyryl-CoA epimerase: Halhy_1360.
15) (S)-Hydroxydecanoyl-CoA <=> 3-Oxodecanoyl-CoA. (S)-Hydroxydecanoyl-CoA + NAD+ <=> 3-Oxodecanoyl-CoA + NADH + H+ (R04743, EC 1.1.1.35). Catalysed by 3-hydroxyacyl-CoA dehydrogenase: Halhy_5376.
16) 3-Oxodecanoyl-CoA <=> Octanoyl-CoA + Acetyl-CoA. Octanoyl-CoA + Acetyl-CoA <=> CoA + 3-Oxodecanoyl-CoA (R03778, EC 2.3.1.16). Catalysed by acetyl-CoA acyltransferase: Halhy_5377.
17) Octanoyl-CoA <=> trans-Oct-2-enoyl-CoA. Octanoyl-CoA + FAD <=> trans-Oct-2-enoyl-CoA + FADH2 (R03777, EC 1.3.8.7). Catalysed by acyl-CoA dehydrogenase: Halhy_0100.
18) trans-Oct-2-enoyl-CoA <=> (S)-3-Hydroxyoctanoyl-CoA. (S)-3-Hydroxyoctanoyl-CoA <=> trans-Oct-2-enoyl-CoA + H2O (R04746, EC 4.2.1.17). Catalysed by 3-hydroxyacyl-CoA dehydrogenase / enoyl-CoA hydratase / 3-hydroxybutyryl-CoA epimerase: Halhy_1360.
19) (S)-3-Hydroxyoctanoyl-CoA <=> 3-Oxooctanoyl-CoA. (S)-3-Hydroxyoctanoyl-CoA + NAD+ <=> 3-Oxooctanoyl-CoA + NADH + H+ (R04745, EC 1.1.1.35). Catalysed by 3-hydroxyacyl-CoA dehydrogenase / enoyl-CoA hydratase / 3-hydroxybutyryl-CoA epimerase: Halhy_1360; 3-hydroxyacyl-CoA dehydrogenase: Halhy_5376.
20) 3-Oxooctanoyl-CoA <=> Hexanoyl-CoA + Acetyl-CoA. Hexanoyl-CoA + Acetyl-CoA <=> CoA + 3-Oxooctanoyl-CoA (R04747, EC 2.3.1.16). Catalysed by acetyl-CoA acyltransferase: Halhy_5377.
21) Hexanoyl-CoA <=> trans-Hex-2-enoyl-CoA. Hexanoyl-CoA + FAD <=> trans-Hex-2-enoyl-CoA + FADH2 (R04751, EC 1.3.8.7). Catalysed by acyl-CoA dehydrogenase: Halhy_0100.
22) trans-Hex-2-enoyl-CoA <=> (S)-Hydroxyhexanoyl-CoA. (S)-Hydroxyhexanoyl-CoA <=> trans-Hex-2-enoyl-CoA + H2O (R04749, EC 4.2.1.17). Catalysed by 3-hydroxyacyl-CoA dehydrogenase / enoyl-CoA hydratase / 3-hydroxybutyryl-CoA epimerase: Halhy_1360.
23) (S)-Hydroxyhexanoyl-CoA <=> 3-Oxohexanoyl-CoA. (S)-Hydroxyhexanoyl-CoA + NAD+ <=> 3-Oxohexanoyl-CoA + NADH + H+ (R04748, EC 1.1.1.35). Catalysed by 3-hydroxyacyl-CoA dehydrogenase / enoyl-CoA hydratase / 3-hydroxybutyryl-CoA epimerase: Halhy_1360; 3-hydroxyacyl-CoA dehydrogenase: Halhy_5376.
24) 3-Oxohexanoyl-CoA <=> Butanoyl-CoA + Acetyl-CoA. Acetyl-CoA + Butanoyl-CoA <=> CoA + 3-Oxohexanoyl-CoA (R01177, EC 2.3.1.16, 2.3.1.9). Catalysed by acetyl-CoA C-acetyltransferase: Halhy_0418, Halhy_1361; acetyl-CoA acyltransferase: Halhy_5377.
25) Butanoyl-CoA <=> Crotonoyl-CoA. Butanoyl-CoA + FAD <=> FADH2 + Crotonoyl-CoA (R01175, EC 1.3.8.7). Catalysed by acyl-CoA dehydrogenase: Halhy_0100.
26) Crotonoyl-CoA <=> (S)-3-Hydroxybutanoyl-CoA. (S)-3-Hydroxybutanoyl-CoA <=> Crotonoyl-CoA + H2O (R03026, EC 4.2.1.150, 4.2.1.17). Catalysed by short-chain-enoyl-CoA hydratase: Halhy_5145; 3-hydroxyacyl-CoA dehydrogenase / enoyl-CoA hydratase / 3-hydroxybutyryl-CoA epimerase: Halhy_1360.
27) (S)-3-Hydroxybutanoyl-CoA <=> Acetoacetyl-CoA. (S)-3-Hydroxybutanoyl-CoA + NAD+ <=> Acetoacetyl-CoA + NADH + H+ (R01975, EC 1.1.1.35). Catalysed by 3-hydroxyacyl-CoA dehydrogenase / enoyl-CoA hydratase / 3-hydroxybutyryl-CoA epimerase: Halhy_1360; 3-hydroxyacyl-CoA dehydrogenase: Halhy_5376.
28) Acetoacetyl-CoA <=> Acetyl-CoA. 2 Acetyl-CoA <=> CoA + Acetoacetyl-CoA (R00238, EC 2.3.1.16, 2.3.1.9). Catalysed by acetyl-CoA C-acetyltransferase: Halhy_0418, Halhy_1361; acetyl-CoA acyltransferase: Halhy_5377.

Citrate cycle (TCA cycle, Krebs cycle) (module M00009, complete in this genome)
1) Acetyl-CoA + Oxaloacetate <=> Citrate. Citrate + CoA <=> Acetyl-CoA + H2O + Oxaloacetate (R00351, EC 2.3.3.1). Catalysed by citrate synthase: Halhy_1999.
2) Citrate <=> Isocitrate. Citrate <=> cis-Aconitate + H2O (R01325, EC 4.2.1.3). Catalysed by aconitate hydratase: Halhy_2507. Then: Isocitrate <=> cis-Aconitate + H2O (R01900, EC 4.2.1.3). Catalysed by aconitate hydratase: Halhy_2507. Alternatively: Citrate <=> Isocitrate (R01324, EC 4.2.1.3). Catalysed by aconitate hydratase: Halhy_2507.
3) Isocitrate <=> 2-Oxoglutarate. Isocitrate + NADP+ <=> Oxalosuccinate + NADPH + H+ (R01899, EC 1.1.1.42). Catalysed by isocitrate dehydrogenase: Halhy_6126, Halhy_6516. Then: Oxalosuccinate <=> 2-Oxoglutarate + CO2 (R00268, EC 1.1.1.42). Catalysed by isocitrate dehydrogenase: Halhy_6126, Halhy_6516. Alternatively: Isocitrate + NADP+ <=> 2-Oxoglutarate + CO2 + NADPH + H+ (R00267, EC 1.1.1.42). Catalysed by isocitrate dehydrogenase: Halhy_6126, Halhy_6516.
4) 2-Oxoglutarate + Enzyme N6-(lipoyl)lysine => [Dihydrolipoyllysine-residue succinyltransferase] S-succinyldihydrolipoyllysine. 2-Oxoglutarate + Thiamin diphosphate <=> 3-Carboxy-1-hydroxypropyl-ThPP + CO2 (R00621, EC 1.2.4.2). Catalysed by 2-oxoglutarate dehydrogenase E1 component: Halhy_4276. Then: 3-Carboxy-1-hydroxypropyl-ThPP + Enzyme N6-(lipoyl)lysine <=> [Dihydrolipoyllysine-residue succinyltransferase] S-succinyldihydrolipoyllysine + Thiamin diphosphate (R03316, EC 1.2.4.2). Catalysed by 2-oxoglutarate dehydrogenase E1 component: Halhy_4276. Alternatively: 2-Oxoglutarate + Enzyme N6-(lipoyl)lysine <=> [Dihydrolipoyllysine-residue succinyltransferase] S-succinyldihydrolipoyllysine + CO2 (R01700, EC 1.2.4.2). Catalysed by 2-oxoglutarate dehydrogenase E1 component: Halhy_4276.
5) [Dihydrolipoyllysine-residue succinyltransferase] S-succinyldihydrolipoyllysine => Succinyl-CoA + Enzyme N6-(dihydrolipoyl)lysine. Succinyl-CoA + Enzyme N6-(dihydrolipoyl)lysine <=> CoA + [Dihydrolipoyllysine-residue succinyltransferase] S-succinyldihydrolipoyllysine (R02570, EC 2.3.1.61). Catalysed by 2-oxoglutarate dehydrogenase E2 component (dihydrolipoamide succinyltransferase): Halhy_3215, Halhy_3578.
6) Enzyme N6-(dihydrolipoyl)lysine <=> Enzyme N6-(lipoyl)lysine. Enzyme N6-(dihydrolipoyl)lysine + NAD+ <=> Enzyme N6-(lipoyl)lysine + NADH + H+ (R07618, EC 1.8.1.4). Catalysed by dihydrolipoyl dehydrogenase: Halhy_3353, Halhy_5879.
  Alternative to steps 4-5: 2-Oxoglutarate <=> Succinyl-CoA. 2 Reduced ferredoxin + Succinyl-CoA + CO2 + 2 H+ <=> 2 Oxidized ferredoxin + 2-Oxoglutarate + CoA (R01197, EC 1.2.7.11, 1.2.7.3). Catalysed by 2-oxoglutarate/2-oxoacid ferredoxin oxidoreductase subunit alpha: Halhy_3671; 2-oxoglutarate/2-oxoacid ferredoxin oxidoreductase subunit beta: Halhy_3672.
7) Succinyl-CoA <=> Succinate. ATP + Succinate + CoA <=> ADP + Orthophosphate + Succinyl-CoA (R00405, EC 6.2.1.5). Catalysed by succinyl-CoA synthetase alpha subunit: Halhy_4779; succinyl-CoA synthetase beta subunit: Halhy_5799.
8) Succinate <=> Fumarate. Quinone + Succinate <=> Hydroquinone + Fumarate (R02164, EC 1.3.5.1). Catalysed by succinate dehydrogenase flavoprotein subunit: Halhy_1676; succinate dehydrogenase iron-sulfur subunit: Halhy_1675; succinate dehydrogenase cytochrome b subunit: Halhy_1677.
9) Fumarate <=> (S)-Malate. (S)-Malate <=> Fumarate + H2O (R01082, EC 4.2.1.2). Catalysed by fumarate hydratase, class II: Halhy_1387.
10) (S)-Malate <=> Oxaloacetate. (S)-Malate + NAD+ <=> Oxaloacetate + NADH + H+ (R00342, EC 1.1.1.37). Catalysed by malate dehydrogenase: Halhy_0859. Alternatively: (S)-Malate + Quinone <=> Oxaloacetate + Hydroquinone (R00361, EC 1.1.5.4). Catalysed by malate dehydrogenase (quinone): Halhy_4143.

Tetrahydrofolate biosynthesis, GTP => THF (module M00126, complete in this genome)
1) GTP <=> Formamidopyrimidine nucleoside triphosphate. GTP + H2O <=> Formamidopyrimidine nucleoside triphosphate (R00428, EC 3.5.4.16). Catalysed by GTP cyclohydrolase IA: Halhy_0838.
2) Formamidopyrimidine nucleoside triphosphate <=> 2,5-Diaminopyrimidine nucleoside triphosphate. Formamidopyrimidine nucleoside triphosphate + H2O <=> 2,5-Diaminopyrimidine nucleoside triphosphate + Formate (R05046, EC 3.5.4.16). Catalysed by GTP cyclohydrolase IA: Halhy_0838.
3) 2,5-Diaminopyrimidine nucleoside triphosphate <=> 2,5-Diamino-6-(5'-triphosphoryl-3',4'-trihydroxy-2'-oxopentyl)-amino-4-oxopyrimidine (R05048, EC 3.5.4.16). Catalysed by GTP cyclohydrolase IA: Halhy_0838.
4) 2,5-Diamino-6-(5'-triphosphoryl-3',4'-trihydroxy-2'-oxopentyl)-amino-4-oxopyrimidine <=> 7,8-Dihydroneopterin 3'-triphosphate. 7,8-Dihydroneopterin 3'-triphosphate + H2O <=> 2,5-Diamino-6-(5'-triphosphoryl-3',4'-trihydroxy-2'-oxopentyl)-amino-4-oxopyrimidine (R04639, EC 3.5.4.16). Catalysed by GTP cyclohydrolase IA: Halhy_0838.
5) 7,8-Dihydroneopterin 3'-triphosphate <=> Dihydroneopterin phosphate. Reaction R04638. No gene is listed for this step.
6) Dihydroneopterin phosphate <=> 7,8-Dihydroneopterin. Reaction R04621. No gene is listed for this step.
  Alternative to steps 5-6: 7,8-Dihydroneopterin 3'-triphosphate <=> 7,8-Dihydroneopterin. 7,8-Dihydroneopterin 3'-triphosphate + 3 H2O <=> 7,8-Dihydroneopterin + 3 Orthophosphate (R04620, EC 3.1.3.1). Catalysed by alkaline phosphatase: Halhy_0457, Halhy_4227; alkaline phosphatase D: Halhy_0175, Halhy_1184.
7) 7,8-Dihydroneopterin <=> 6-(Hydroxymethyl)-7,8-dihydropterin. 7,8-Dihydroneopterin <=> Glycolaldehyde + 6-(Hydroxymethyl)-7,8-dihydropterin (R03504, EC 4.1.2.25). Catalysed by 7,8-dihydroneopterin aldolase/epimerase/oxygenase: Halhy_1844.
8) 6-(Hydroxymethyl)-7,8-dihydropterin <=> 6-Hydroxymethyl-7,8-dihydropterin diphosphate. ATP + 6-(Hydroxymethyl)-7,8-dihydropterin <=> AMP + 6-Hydroxymethyl-7,8-dihydropterin diphosphate (R03503, EC 2.7.6.3). Catalysed by 2-amino-4-hydroxy-6-hydroxymethyldihydropteridine diphosphokinase: Halhy_5125.
9) From the product of step 7: 6-(Hydroxymethyl)-7,8-dihydropterin <=> Dihydropteroate. 6-(Hydroxymethyl)-7,8-dihydropterin + 4-Aminobenzoate <=> Dihydropteroate + H2O (R03066, EC 2.5.1.15). Catalysed by dihydropteroate synthase: Halhy_4829.
10) From the product of step 8: 6-Hydroxymethyl-7,8-dihydropterin diphosphate <=> Dihydropteroate. 6-Hydroxymethyl-7,8-dihydropterin diphosphate + 4-Aminobenzoate <=> Diphosphate + Dihydropteroate (R03067, EC 2.5.1.15). Catalysed by dihydropteroate synthase: Halhy_4829.
11) Dihydropteroate <=> Dihydrofolate. ATP + Dihydropteroate + L-Glutamate <=> ADP + Orthophosphate + Dihydrofolate (R02237, EC 6.3.2.12, 6.3.2.17). Catalysed by dihydrofolate synthase / folylpolyglutamate synthase: Halhy_5370.
12) Dihydrofolate <=> Tetrahydrofolate. Tetrahydrofolate + NAD+ <=> Dihydrofolate + NADH + H+ (R00936, EC 1.5.1.3). Catalysed by dihydrofolate reductase: Halhy_3552, Halhy_5688. Alternatively: Tetrahydrofolate + NADP+ <=> Dihydrofolate + NADPH + H+ (R00939, EC 1.5.1.3). Catalysed by dihydrofolate reductase: Halhy_3552, Halhy_5688.

Pentose phosphate pathway (Pentose phosphate cycle) (module M00004, complete in this genome)
1) beta-D-Glucose 6-phosphate <=> D-Glucono-1,5-lactone 6-phosphate. beta-D-Glucose 6-phosphate + NADP+ <=> D-Glucono-1,5-lactone 6-phosphate + NADPH + H+ (R02736, EC 1.1.1.363, 1.1.1.49). Catalysed by glucose-6-phosphate 1-dehydrogenase: Halhy_2654. Alternatively: beta-D-Glucose 6-phosphate + NAD+ <=> D-Glucono-1,5-lactone 6-phosphate + NADH + H+ (R10907, EC 1.1.1.363). Catalysed by glucose-6-phosphate 1-dehydrogenase: Halhy_2654.
2) D-Glucono-1,5-lactone 6-phosphate <=> 6-Phospho-D-gluconate. D-Glucono-1,5-lactone 6-phosphate + H2O <=> 6-Phospho-D-gluconate (R02035, EC 3.1.1.31). Catalysed by 6-phosphogluconolactonase: Halhy_3669; 6-phosphogluconolactonase: Halhy_1944, Halhy_2650.
3) 6-Phospho-D-gluconate <=> D-Ribulose 5-phosphate. 6-Phospho-D-gluconate + NADP+ <=> D-Ribulose 5-phosphate + CO2 + NADPH + H+ (R01528, EC 1.1.1.44). Catalysed by 6-phosphogluconate dehydrogenase: Halhy_2652. Alternatively: 6-Phospho-D-gluconate + NAD+ <=> D-Ribulose 5-phosphate + CO2 + NADH + H+ (R10221, EC 1.1.1.343). Catalysed by 6-phosphogluconate dehydrogenase: Halhy_2652.
4) D-Ribulose 5-phosphate <=> D-Xylulose 5-phosphate (R01529, EC 5.1.3.1). Catalysed by ribulose-phosphate 3-epimerase: Halhy_1842.
5) From the product of step 3: D-Ribulose 5-phosphate <=> D-Ribose 5-phosphate. D-Ribose 5-phosphate <=> D-Ribulose 5-phosphate (R01056, EC 5.3.1.6). Catalysed by ribose 5-phosphate isomerase B: Halhy_2653, Halhy_3049.
6) D-Ribose 5-phosphate + D-Xylulose 5-phosphate <=> Sedoheptulose 7-phosphate + D-Glyceraldehyde 3-phosphate. Sedoheptulose 7-phosphate + D-Glyceraldehyde 3-phosphate <=> D-Ribose 5-phosphate + D-Xylulose 5-phosphate (R01641, EC 2.2.1.1). Catalysed by transketolase: Halhy_0337.
7) Sedoheptulose 7-phosphate + D-Glyceraldehyde 3-phosphate <=> D-Erythrose 4-phosphate + D-Fructose 6-phosphate (R08575, EC 2.2.1.2). Catalysed by transaldolase: Halhy_0294.
8) D-Erythrose 4-phosphate + D-Xylulose 5-phosphate <=> D-Fructose 6-phosphate + D-Glyceraldehyde 3-phosphate. D-Fructose 6-phosphate + D-Glyceraldehyde 3-phosphate <=> D-Erythrose 4-phosphate + D-Xylulose 5-phosphate (R01067, EC 2.2.1.1). Catalysed by transketolase: Halhy_0337.
9) D-Fructose 6-phosphate <=> alpha-D-Glucose 6-phosphate. alpha-D-Glucose 6-phosphate <=> D-Fructose 6-phosphate (R13199, EC 5.3.1.9). Catalysed by glucose-6-phosphate isomerase: Halhy_5970.
10) alpha-D-Glucose 6-phosphate <=> beta-D-Glucose 6-phosphate (R02739, EC 5.3.1.9). Catalysed by glucose-6-phosphate isomerase: Halhy_5970.

Valine/isoleucine biosynthesis, pyruvate => valine / 2-oxobutanoate => isoleucine (module M00019, complete in this genome)
1) Pyruvate <=> (S)-2-Acetolactate. (S)-2-Acetolactate + CO2 <=> 2 Pyruvate (R00226, EC 2.2.1.6). Catalysed by acetolactate synthase I/II/III large subunit: Halhy_6525; acetolactate synthase I/III small subunit: Halhy_6524.
2) (S)-2-Acetolactate <=> 3-Hydroxy-3-methyl-2-oxobutanoic acid (R05071, EC 1.1.1.86). Catalysed by ketol-acid reductoisomerase: Halhy_5960.
3) 3-Hydroxy-3-methyl-2-oxobutanoic acid => (R)-2,3-Dihydroxy-3-methylbutanoate. (R)-2,3-Dihydroxy-3-methylbutanoate + NADP+ <=> 3-Hydroxy-3-methyl-2-oxobutanoic acid + NADPH + H+ (R04440, EC 1.1.1.86). Catalysed by ketol-acid reductoisomerase: Halhy_5960.
  Alternative to steps 2-3: (S)-2-Acetolactate => (R)-2,3-Dihydroxy-3-methylbutanoate. (R)-2,3-Dihydroxy-3-methylbutanoate + NADP+ <=> (S)-2-Acetolactate + NADPH + H+ (R04439, EC 1.1.1.86). Catalysed by ketol-acid reductoisomerase: Halhy_5960.
4) (R)-2,3-Dihydroxy-3-methylbutanoate <=> 3-Methyl-2-oxobutanoic acid. (R)-2,3-Dihydroxy-3-methylbutanoate <=> 3-Methyl-2-oxobutanoic acid + H2O (R04441, EC 4.2.1.9). Catalysed by dihydroxy-acid dehydratase: Halhy_6526.
5) 3-Methyl-2-oxobutanoic acid <=> L-Valine. L-Valine + 2-Oxoglutarate <=> 3-Methyl-2-oxobutanoic acid + L-Glutamate (R01214, EC 2.6.1.42). Catalysed by branched-chain amino acid aminotransferase: Halhy_5627, Halhy_6523.
6) New starting compound: 2-Oxobutanoate <=> (S)-2-Aceto-2-hydroxybutanoate. Pyruvate + 2-Oxobutanoate <=> (S)-2-Aceto-2-hydroxybutanoate + CO2 (R08648, EC 2.2.1.6). Catalysed by acetolactate synthase I/II/III large subunit: Halhy_6525; acetolactate synthase I/III small subunit: Halhy_6524.
7) (S)-2-Aceto-2-hydroxybutanoate <=> (R)-3-Hydroxy-3-methyl-2-oxopentanoate (R05069, EC 1.1.1.86). Catalysed by ketol-acid reductoisomerase: Halhy_5960.
8) (R)-3-Hydroxy-3-methyl-2-oxopentanoate => (R)-2,3-Dihydroxy-3-methylpentanoate. (R)-2,3-Dihydroxy-3-methylpentanoate + NADP+ <=> (R)-3-Hydroxy-3-methyl-2-oxopentanoate + NADPH + H+ (R05068, EC 1.1.1.86). Catalysed by ketol-acid reductoisomerase: Halhy_5960.
9) (R)-2,3-Dihydroxy-3-methylpentanoate <=> (S)-3-Methyl-2-oxopentanoic acid. (R)-2,3-Dihydroxy-3-methylpentanoate <=> (S)-3-Methyl-2-oxopentanoic acid + H2O (R05070, EC 4.2.1.9). Catalysed by dihydroxy-acid dehydratase: Halhy_6526.
10) (S)-3-Methyl-2-oxopentanoic acid <=> L-Isoleucine. L-Isoleucine + 2-Oxoglutarate <=> (S)-3-Methyl-2-oxopentanoic acid + L-Glutamate (R02199, EC 2.6.1.42). Catalysed by branched-chain amino acid aminotransferase: Halhy_5627, Halhy_6523.

De novo purine biosynthesis, PRPP + glutamine => IMP (module M00048, complete in this genome)
1) 5-Phospho-alpha-D-ribose 1-diphosphate + L-Glutamine <=> 5-Phosphoribosylamine. 5-Phosphoribosylamine + Diphosphate + L-Glutamate <=> L-Glutamine + 5-Phospho-alpha-D-ribose 1-diphosphate + H2O (R01072, EC 2.4.2.14). Catalysed by amidophosphoribosyltransferase: Halhy_2662.
2) 5-Phosphoribosylamine <=> 5'-Phosphoribosylglycinamide. ATP + 5-Phosphoribosylamine + Glycine <=> ADP + Orthophosphate + 5'-Phosphoribosylglycinamide (R04144, EC 6.3.4.13). Catalysed by phosphoribosylamine---glycine ligase: Halhy_1988.
3) 5'-Phosphoribosylglycinamide <=> 5'-Phosphoribosyl-N-formylglycinamide. 10-Formyltetrahydrofolate + 5'-Phosphoribosylglycinamide <=> Tetrahydrofolate + 5'-Phosphoribosyl-N-formylglycinamide (R04325, EC 2.1.2.2). Catalysed by phosphoribosylglycinamide formyltransferase 1: Halhy_3500.
4) 5'-Phosphoribosyl-N-formylglycinamide <=> 2-(Formamido)-N1-(5'-phosphoribosyl)acetamidine. ATP + 5'-Phosphoribosyl-N-formylglycinamide + L-Glutamine + H2O <=> ADP + Orthophosphate + 2-(Formamido)-N1-(5'-phosphoribosyl)acetamidine + L-Glutamate (R04463, EC 6.3.5.3). Catalysed by phosphoribosylformylglycinamidine synthase subunit PurS: Halhy_2946; phosphoribosylformylglycinamidine synthase subunit PurQ / glutaminase: Halhy_4319; phosphoribosylformylglycinamidine synthase subunit PurL: Halhy_5196.
5) 2-(Formamido)-N1-(5'-phosphoribosyl)acetamidine <=> Aminoimidazole ribotide. ATP + 2-(Formamido)-N1-(5'-phosphoribosyl)acetamidine <=> ADP + Orthophosphate + Aminoimidazole ribotide (R04208, EC 6.3.3.1). Catalysed by phosphoribosylformylglycinamidine cyclo-ligase: Halhy_1083.
